AGORA2 Staphylococcus aureus subsp aureus 21272: genome-scale metabolic model of Staphylococcus aureus subsp aureus 21272 (version 2.01)
AGORA2 reconstructs the metabolism of human-associated microbes: drafts from KBase/ModelSEED refined with the DEMETER pipeline (Heinken et al. 2023, PMID 36658342).

The model has 1384 reactions, 1156 metabolites and 815 genes. Metabolites by compartment: cytosol 997, extracellular space 159.

Subsystems (reactions, genes):
- Transport, extracellular: 180, 140
- Exchange/demand reaction: 176, 112
- Glycerophospholipid metabolism: 160, 21
- Fatty acid synthesis: 124, 11
- Cell wall biosynthesis: 73, 31
- Nucleotide interconversion: 67, 30
- Valine, leucine, and isoleucine metabolism: 33, 26
- Glycolysis/gluconeogenesis: 33, 32
- Ubiquinone and other terpenoid-quinone biosynthesis: 24, 11
- Arginine and proline metabolism: 24, 25
- Folate metabolism: 24, 18
- Pyrimidine synthesis: 23, 14
- Pyruvate metabolism: 22, 26
- Glycine, serine, alanine, and threonine metabolism: 22, 23
- Citric acid cycle: 21, 21
- Pentose phosphate pathway: 20, 19
- Methionine and cysteine metabolism: 19, 20
- Peptide metabolism: 18, 3
- Histidine metabolism: 17, 16
- Vitamin B2 metabolism: 14, 13
- Aminosugar metabolism: 13, 16
- Reactions with no subsystem: 13, 19
- Thiamine metabolism: 12, 9
- Vitamin B12 metabolism: 11, 3
- CoA synthesis: 11, 10
- Purine synthesis: 11, 12
- Phenylalanine metabolism: 11, 12
- Purine catabolism: 10, 9
- Heme synthesis: 10, 10
- Pyrimidine catabolism: 10, 4
- NAD metabolism: 10, 8
- Galactose metabolism: 9, 8
- Tryptophan metabolism: 9, 14
- Fatty acid oxidation: 9, 8
- Lysine metabolism: 8, 8
- Alanine and aspartate metabolism: 8, 9
- Terpenoid backbone biosynthesis: 8, 5
- Glutamate metabolism: 7, 8
- Glyoxylate and dicarboxylate metabolism: 7, 8
- Glutathione metabolism: 6, 4
- Urea cycle: 6, 7
- Fructose and mannose metabolism: 6, 6
- Propanoate metabolism: 5, 7
- Butanoate metabolism: 5, 5
- Cholesterol metabolism: 5, 4
- Squalene and cholesterol synthesis: 5, 5
- Starch and sucrose metabolism: 5, 3
- Unassigned: 5, 4
- Beta-alanine metabolism: 4, 3
- Drug metabolism: 4, 3
- Nucleotide salvage pathway: 4, 4
- Biotin metabolism: 4, 5
- Tetrahydrobiopterin metabolism: 3, 2
- Naphthalene degradation: 3, 1
- Inositol phosphate metabolism: 3, 1
- Tyrosine metabolism: 3, 5
- ROS detoxification: 3, 8
- Polycyclic aromatic hydrocarbon degradation: 2, 1
- Vitamin B6 metabolism: 2, 3
- Aminobenzoate degradation: 2, 2
- Methane metabolism: 2, 2
- Pentose and glucuronate interconversions: 2, 3
- Oxidative phosphorylation: 2, 5
- tRNA Charging: 2, 2
- Nitrogen metabolism: 2, 1
- Sulfur metabolism: 2, 4
- Benzoate degradation: 1, 1
- Miscellaneous: 1, 0
- Selenoamino acid metabolism: 1, 1
- Biosynthesis of siderophore group nonribosomal peptides: 1, 1
- Lipoate metabolism: 1, 2
- Others: 1, 1